phaeogem Ectocarpus sp2 MALE: gamma-glutamyl cycle
Organism: Ectocarpus
3 reactions and 8 genes.

1. RXN-6601
   glutathione + a proteinogenic amino acid -> an α-(γ-L-glutamyl)-L-amino acid + L-cysteinylglycine  (cytosol)
   Genes: Ecto_sp2_M_contig3293_8685_1

2. gamma-glutamylcyclotransferase
   an α-(γ-L-glutamyl)-L-amino acid -> an L-amino acid + 5-oxo-L-proline  (cytosol)
   Genes: Ecto_sp2_M_contig4846_11161_1

3. 5-Oxoproline amidohydrolase (ATP-hydrolysing)
   ATP + 5-oxo-L-proline + 2 H2O -> H+ + L-glutamate + phosphate + ADP  (cytosol)
   Genes: (Ecto_sp2_M_contig10454_365_1) or (Ecto_sp2_M_contig8499_15501_1) or (Ecto_sp2_M_contig1322_2314_1) or (Ecto_sp2_M_contig43_10369_1) or (Ecto_sp2_M_contig8499_15500_1 and Ecto_sp2_M_contig8499_15501_1) or (Ecto_sp2_M_contig1797_4739_1)

Genes: Ecto_sp2_M_contig10454_365_1, Ecto_sp2_M_contig8499_15501_1, Ecto_sp2_M_contig1322_2314_1, Ecto_sp2_M_contig43_10369_1, Ecto_sp2_M_contig8499_15500_1, Ecto_sp2_M_contig1797_4739_1, Ecto_sp2_M_contig4846_11161_1, Ecto_sp2_M_contig3293_8685_1